SRR9206339.asm1 (Gibbons-Lab/2021_microbiome_course_data): Stickland Reaction
Organism: an organism or community that the file does not name
3 reactions and 2 genes.
The model file names no subsystems; reactions are grouped by the subsystem or pathway that their identifiers have in BiGG, VMH, KEGG or MetaCyc, so a group may be only a fragment of its pathway.

1. Branched-chain-amino-acid transaminase (ILETA2)
   (S)-3-Methyl-2-oxopentanoate + L-Glutamate <-> 2-Oxoglutarate + L-Isoleucine  (cytosol)
   Genes: k141_31_52

2. OIVD2E
   (S)-3-Methyl-2-oxopentanoate + CoA + 4 H+ + NAD+ -> CO2 + 2-methylbutanoyl-CoA + NADH  (cytosol)

3. VOR2bE
   3-Methyl-2-oxobutanoate + CoA + Oxidized ferredoxin -> CO2 + Reduced ferredoxin + H+ + Isobutyryl-CoA  (cytosol)
   Genes: k141_57_97